constrainedNodule_amide (diCenzo-Lab/011_2023_Soybean_FBA): Reactions with no subsystem (part 4 of 10)
Organism: an organism or community that the file does not name
1397 reactions and 5248 genes.

389. Leave_R_THREONINE--TRNA-LIGASE-RXN_c
   Leave_ATP + Leave_PROTON + Leave_THR-tRNAs + Leave_THR → Leave_AMP + Leave_Charged-THR-tRNAs + Leave_PPI  (cytosol)
   Genes: Leave_GN7V-64580 or Leave_GN7V-45962 or Leave_GN7V-54521 or Leave_GN7V-55657 or Leave_GN7V-63665

390. Leave_R_TRANS-CINNAMATE-4-MONOOXYGENASE-RXN_c
   Leave_CPD-674 + Leave_NADPH + Leave_OXYGEN-MOLECULE + Leave_PROTON → Leave_COUMARATE + Leave_NADP + Leave_WATER  (cytosol)
   Genes: Leave_GN7V-61551 or Leave_GN7V-46708 or Leave_GN7V-58916 or Leave_GN7V-59177

391. Leave_R_METHIONINE-GAMMA-LYASE-RXN_c
   Leave_MET + Leave_WATER → Leave_2-OXOBUTANOATE + Leave_AMMONIUM + Leave_CPD-7671  (cytosol)
   Genes: Leave_GN7V-46373 or Leave_GN7V-57871 or Leave_GN7V-42135 or Leave_GN7V-64903 or Leave_GN7V-66305

392. Leave_R_MYO-INOSITOL-1OR-4-MONOPHOSPHATASE-RXN_c
   Leave_1-L-MYO-INOSITOL-1-P + Leave_WATER → Leave_MYO-INOSITOL + Leave_Pi  (cytosol)
   Genes: Leave_GN7V-62723 or Leave_GN7V-47104 or Leave_GN7V-55181 or Leave_GN7V-60803 or Leave_GN7V-41122 or Leave_GN7V-57272

393. Leave_R_NADPYROPHOSPHAT-RXN_c
   Leave_NAD + Leave_WATER → Leave_AMP + Leave_NICOTINAMIDE_NUCLEOTIDE + 2 Leave_PROTON  (cytosol)
   Genes: Leave_GN7V-43267 or Leave_GN7V-64801 or Leave_GN7V-65185 or Leave_GN7V-65201 or Leave_GN7V-66322 or Leave_GN7V-66737 or Leave_GN7V-66864 or Leave_GN7V-66881 or Leave_GN7V-66905 or Leave_GN7V-41469 or Leave_GN7V-42032 or Leave_GN7V-42049 or Leave_GN7V-42526 or Leave_GN7V-42929 or Leave_GN7V-43389 or Leave_GN7V-44283 or Leave_GN7V-44671 or Leave_GN7V-44698 or Leave_GN7V-48534 or Leave_GN7V-49658 or Leave_GN7V-49923 or Leave_GN7V-51401 or Leave_GN7V-51997 or Leave_GN7V-53226 or Leave_GN7V-53947 or Leave_GN7V-55222 or Leave_GN7V-55516 or Leave_GN7V-55631 or Leave_GN7V-55724 or Leave_GN7V-55761 or Leave_GN7V-56122 or Leave_GN7V-56133 or Leave_GN7V-57343 or Leave_GN7V-57560 or Leave_GN7V-58090 or Leave_GN7V-58403 or Leave_GN7V-59684 or Leave_GN7V-60786 or Leave_GN7V-60814 or Leave_GN7V-62248

394. Leave_R_TRYPTOPHAN--TRNA-LIGASE-RXN_c
   Leave_ATP + Leave_PROTON + Leave_TRP-tRNAs + Leave_TRP → Leave_AMP + Leave_Charged-TRP-tRNAs + Leave_PPI  (cytosol)
   Genes: Leave_GN7V-42404 or Leave_GN7V-49182 or Leave_GN7V-56499 or Leave_GN7V-58448

395. Leave_R_UDP-GLUCURONATE-DECARBOXYLASE-RXN_c
   Leave_PROTON + Leave_UDP-GLUCURONATE → Leave_CARBON-DIOXIDE + Leave_UDP-D-XYLOSE  (cytosol)
   Genes: Leave_GN7V-40664 or Leave_GN7V-44636 or Leave_GN7V-45271 or Leave_GN7V-45376 or Leave_GN7V-46065 or Leave_GN7V-46578 or Leave_GN7V-48249 or Leave_GN7V-49980 or Leave_GN7V-50932 or Leave_GN7V-51211 or Leave_GN7V-51216 or Leave_GN7V-51441 or Leave_GN7V-54157 or Leave_GN7V-56714 or Leave_GN7V-57525 or Leave_GN7V-57905 or Leave_GN7V-60780 or Leave_GN7V-61490 or Leave_GN7V-62779 or Leave_GN7V-63285 or Leave_GN7V-63500 or Leave_GN7V-64043

396. Leave_R_VALINE--TRNA-LIGASE-RXN_c
   Leave_ATP + Leave_PROTON + Leave_VAL-tRNAs + Leave_VAL → Leave_AMP + Leave_Charged-VAL-tRNAs + Leave_PPI  (cytosol)
   Genes: Leave_GN7V-65895 or Leave_GN7V-52063 or Leave_GN7V-53764 or Leave_GN7V-54596 or Leave_GN7V-59146 or Leave_GN7V-61830

397. TSR_PROTON
   0.25 Leave_ATP + 0.75 Leave_PROTON + 0.25 Root_ATP → 0.25 Leave_ADP + 0.25 Leave_Pi + 0.25 Root_ADP + 1.25 Root_PROTON + 0.25 Root_Pi  (cytosol)

398. Root_R_ADPREDUCT-RXN_c
   Root_DADP + Root_Ox-Thioredoxin + Root_WATER ⇌ Root_ADP + Root_Red-Thioredoxin  (cytosol)

399. Root_R_CDPKIN-RXN_c
   Root_ATP + Root_CDP ⇌ Root_ADP + Root_CTP  (cytosol)
   Genes: Root_GN7V-52215 or Root_GN7V-45814 or Root_GN7V-63860 or Root_GN7V-56959

400. Root_R_DADPKIN-RXN_c
   Root_ATP + Root_DADP ⇌ Root_ADP + Root_DATP  (cytosol)
   Genes: Root_GN7V-45814 or Root_GN7V-63860

401. Root_R_DCDPKIN-RXN_c
   Root_ATP + Root_DCDP ⇌ Root_ADP + Root_DCTP  (cytosol)
   Genes: Root_GN7V-45814 or Root_GN7V-63860

402. Root_R_DGDPKIN-RXN_c
   Root_ATP + Root_DGDP ⇌ Root_ADP + Root_DGTP  (cytosol)
   Genes: Root_GN7V-45814 or Root_GN7V-63860

403. Root_R_DTDPKIN-RXN_c
   Root_ATP + Root_TDP ⇌ Root_ADP + Root_TTP  (cytosol)
   Genes: Root_GN7V-45814 or Root_GN7V-63860

404. Root_R_DTMPKI-RXN_c
   Root_ATP + Root_TMP ⇌ Root_ADP + Root_TDP  (cytosol)
   Genes: Root_GN7V-55791

405. Root_R_GDPKIN-RXN_c
   Root_ATP + Root_GDP ⇌ Root_ADP + Root_GTP  (cytosol)
   Genes: Root_GN7V-52215 or Root_GN7V-56959

406. Root_R_GLYCEROL-KIN-RXN_c
   Root_ATP + Root_GLYCEROL ⇌ Root_ADP + Root_GLYCEROL-3P + Root_PROTON  (cytosol)
   Genes: Root_GN7V-66276 or Root_GN7V-41334 or Root_GN7V-47360 or Root_GN7V-63786

407. Root_R_PEPDEPHOS-RXN_c
   Root_ADP + Root_PHOSPHO-ENOL-PYRUVATE + Root_PROTON → Root_ATP + Root_PYRUVATE  (cytosol)
   Genes: Root_GN7V-61371 or Root_GN7V-45782 or Root_GN7V-57101 or Root_GN7V-60279 or Root_GN7V-62821 or Root_GN7V-56812 or Root_GN7V-44387 or Root_GN7V-55915 or Root_GN7V-61721 or Root_GN7V-49766 or Root_GN7V-59270 or Root_GN7V-43480 or Root_GN7V-49119 or Root_GN7V-61073 or Root_GN7V-53913 or Root_GN7V-48333 or Root_GN7V-42312 or Root_GN7V-60240 or Root_GN7V-54240 or Root_GN7V-53932 or Root_GN7V-44234 or Root_GN7V-47703 or Root_GN7V-59698 or Root_GN7V-47290 or Root_GN7V-62456 or Root_GN7V-41536 or Root_GN7V-53109 or Root_GN7V-52693 or Root_GN7V-46462 or Root_GN7V-66392 or Root_GN7V-66640

408. TRS_AMMONIUM
   0.25 Leave_ATP + Root_AMMONIUM + 0.25 Root_ATP → 0.25 Leave_ADP + Leave_AMMONIUM + 0.25 Leave_PROTON + 0.25 Leave_Pi + 0.25 Root_ADP + 0.25 Root_PROTON + 0.25 Root_Pi  (cytosol)

409. Root_R_PHOSGLYPHOS-RXN_c
   Root_ATP + Root_G3P ⇌ Root_ADP + Root_DPG  (cytosol)
   Genes: Root_GN7V-41144 or Root_GN7V-48188 or Root_GN7V-48876 or Root_GN7V-51855 or Root_GN7V-54103 or Root_GN7V-62886

410. Root_R_RXN-10862_c
   Root_ADP + Root_WATER → Root_AMP + Root_PROTON + Root_Pi  (cytosol)
   Genes: Root_GN7V-45860 or Root_GN7V-61299 or Root_GN7V-61016 or Root_GN7V-63180 or Root_GN7V-52817 or Root_GN7V-43746 or Root_GN7V-52917

411. Root_R_ADENYL-KIN-RXN_c
   Root_AMP + Root_ATP → 2 Root_ADP  (cytosol)
   Genes: Root_GN7V-66511 or Root_GN7V-42186 or Root_GN7V-42576 or Root_GN7V-43034 or Root_GN7V-43101 or Root_GN7V-43222 or Root_GN7V-45076 or Root_GN7V-46322 or Root_GN7V-46627 or Root_GN7V-47378 or Root_GN7V-47649 or Root_GN7V-47889 or Root_GN7V-56104 or Root_GN7V-58443 or Root_GN7V-58456 or Root_GN7V-60018 or Root_GN7V-62314 or Root_GN7V-63430 or Root_GN7V-63706 or Root_GN7V-64152

412. Root_R_AMP-DEAMINASE-RXN_c
   Root_AMP + Root_PROTON + Root_WATER → Root_AMMONIUM + Root_IMP  (cytosol)
   Genes: Root_GN7V-42770 or Root_GN7V-43779 or Root_GN7V-50643 or Root_GN7V-56224 or Root_GN7V-56329 or Root_GN7V-59325 or Root_GN7V-60614

413. Root_R_ASNSYNA-RXN_c
   Root_AMMONIUM + Root_ATP + Root_L-ASPARTATE → Root_AMP + Root_ASN + Root_PPI + Root_PROTON  (cytosol)
   Genes: Root_GN7V-64627 or Root_GN7V-65032 or Root_GN7V-45656 or Root_GN7V-47939 or Root_GN7V-52289 or Root_GN7V-53237 or Root_GN7V-56809 or Root_GN7V-60301 or Root_GN7V-62859

414. Root_R_RXN-12019_c
   Root_AMP + Root_Ox-Thioredoxin + 2 Root_PROTON + Root_SO3 → Root_APS + Root_Red-Thioredoxin  (cytosol)
   Genes: Root_GN7V-57753 or Root_GN7V-57103 or Root_GN7V-53124

415. Root_R_ADENYLYLSULFATASE-RXN_c
   Root_APS + Root_WATER → Root_AMP + 2 Root_PROTON + Root_SULFATE  (cytosol)
   Genes: Root_GN7V-45291 or Root_GN7V-55529 or Root_GN7V-53442 or Root_GN7V-57683 or Root_GN7V-40966 or Root_GN7V-65003 or Root_GN7V-65943 or Root_GN7V-66061 or Root_GN7V-66113 or Root_GN7V-66553 or Root_GN7V-66750

416. TRS_PROTON
   0.25 Leave_ATP + 0.25 Root_ATP + 0.75 Root_PROTON → 0.25 Leave_ADP + 1.25 Leave_PROTON + 0.25 Leave_Pi + 0.25 Root_ADP + 0.25 Root_Pi  (cytosol)

417. TRS_Pi
   0.25 Leave_ATP + 0.25 Root_ATP + 0.75 Root_Pi → 0.25 Leave_ADP + 0.25 Leave_PROTON + 1.25 Leave_Pi + 0.25 Root_ADP + 0.25 Root_PROTON  (cytosol)

418. Root_R_1.1.1.271-RXN_c
   Root_GDP-4-DEHYDRO-6-DEOXY-D-MANNOSE + Root_NADPH + Root_PROTON → Root_CPD-13118 + Root_NADP  (cytosol)
   Genes: Root_GN7V-59843 or Root_GN7V-61539

419. Root_R_1.2.1.9-RXN_c
   Root_GAP + Root_NADP + Root_WATER → Root_G3P + Root_NADPH + 2 Root_PROTON  (cytosol)
   Genes: Root_GN7V-40845 or Root_GN7V-59457 or Root_GN7V-59982

420. Root_R_3-PHOSPHOGLYCERATE-PHOSPHATASE-RXN_c
   Root_G3P + Root_WATER → Root_GLYCERATE + Root_Pi  (cytosol)
   Genes: Root_GN7V-42958

421. Root_R_2.7.1.90-RXN_c
   Root_FRUCTOSE-6P + Root_PPI ⇌ Root_FRUCTOSE-16-DIPHOSPHATE + Root_PROTON + Root_Pi  (cytosol)
   Genes: Root_GN7V-41729 or Root_GN7V-42592 or Root_GN7V-43959 or Root_GN7V-44369 or Root_GN7V-51164 or Root_GN7V-52282 or Root_GN7V-52417 or Root_GN7V-52437 or Root_GN7V-54647 or Root_GN7V-55758 or Root_GN7V-55937 or Root_GN7V-63268

422. Root_R_F16ALDOLASE-RXN_c
   Root_FRUCTOSE-16-DIPHOSPHATE ⇌ Root_DIHYDROXY-ACETONE-PHOSPHATE + Root_GAP  (cytosol)
   Genes: Root_GN7V-64230 or Root_GN7V-58287 or Root_GN7V-51992 or Root_GN7V-61737 or Root_GN7V-51502 or Root_GN7V-56214 or Root_GN7V-58257 or Root_GN7V-50120 or Root_GN7V-55582 or Root_GN7V-48939 or Root_GN7V-48629 or Root_GN7V-52776 or Root_GN7V-44396 or Root_GN7V-52823 or Root_GN7V-40724

423. Root_R_GLYC3PDEHYDROGBIOSYN-RXN_c
   Root_DIHYDROXY-ACETONE-PHOSPHATE + Root_NADPH + Root_PROTON → Root_GLYCEROL-3P + Root_NADP  (cytosol)

424. Root_R_GLU6PDEHYDROG-RXN_c
   Root_GLC-6-P + Root_NADP → Root_D-6-P-GLUCONO-DELTA-LACTONE + Root_NADPH + Root_PROTON  (cytosol)
   Genes: Root_GN7V-45131 or Root_GN7V-46335 or Root_GN7V-47220 or Root_GN7V-49684 or Root_GN7V-53637 or Root_GN7V-55001 or Root_GN7V-57152 or Root_GN7V-60757 or Root_GN7V-61008 or Root_GN7V-63790

425. Root_R_6PGLUCONOLACT-RXN_c
   Root_D-6-P-GLUCONO-DELTA-LACTONE + Root_WATER → Root_CPD-2961 + Root_PROTON  (cytosol)
   Genes: Root_GN7V-43815 or Root_GN7V-46258 or Root_GN7V-53560 or Root_GN7V-59532 or Root_GN7V-60776 or Root_GN7V-63712

426. Root_R_RXN-9952_c
   Root_CPD-2961 + Root_NADP → Root_CARBON-DIOXIDE + Root_NADPH + Root_RIBULOSE-5P  (cytosol)
   Genes: Root_GN7V-49806 or Root_GN7V-62523 or Root_GN7V-52307 or Root_GN7V-43181 or Root_GN7V-41617

427. Root_R_ISOCITDEH-RXN_c
   Root_NADP + Root_THREO-DS-ISO-CITRATE ⇌ Root_2-KETOGLUTARATE + Root_CARBON-DIOXIDE + Root_NADPH  (cytosol)
   Genes: Root_GN7V-41191 or Root_GN7V-41964 or Root_GN7V-49349 or Root_GN7V-50896 or Root_GN7V-54368 or Root_GN7V-59138

428. Root_R_1.5.1.8-RXN_c
   Root_2-KETOGLUTARATE + Root_LYS + Root_NADPH + Root_PROTON → Root_NADP + Root_SACCHAROPINE + Root_WATER  (cytosol)
   Genes: Root_GN7V-48641 or Root_GN7V-59155

429. Root_R_GLUTAMATE-DEHYDROGENASE-NADP+-RXN_c
   Root_GLT + Root_NADP + Root_WATER ⇌ Root_2-KETOGLUTARATE + Root_AMMONIUM + Root_NADPH + Root_PROTON  (cytosol)
   Genes: Root_GN7V-43745 or Root_GN7V-45912 or Root_GN7V-50276 or Root_GN7V-53809 or Root_GN7V-63547 or Root_GN7V-63988

430. Root_R_2-AMINOADIPATE-AMINOTRANSFERASE-RXN_c
   Root_2-KETOGLUTARATE + Root_CPD-468 → Root_2K-ADIPATE + Root_GLT  (cytosol)

431. TRS_GLT
   0.25 Leave_ATP + 0.25 Root_ATP + Root_GLT → 0.25 Leave_ADP + Leave_GLT + 0.25 Leave_PROTON + 0.25 Leave_Pi + 0.25 Root_ADP + 0.25 Root_PROTON + 0.25 Root_Pi  (cytosol)

432. TSR_GLT
   0.25 Leave_ATP + Leave_GLT + 0.25 Root_ATP → 0.25 Leave_ADP + 0.25 Leave_PROTON + 0.25 Leave_Pi + 0.25 Root_ADP + Root_GLT + 0.25 Root_PROTON + 0.25 Root_Pi  (cytosol)

433. Root_R_ALANINE-AMINOTRANSFERASE-RXN_c
   Root_2-KETOGLUTARATE + Root_L-ALPHA-ALANINE ⇌ Root_GLT + Root_PYRUVATE  (cytosol)
   Genes: Root_GN7V-46060 or Root_GN7V-51425 or Root_GN7V-59124 or Root_GN7V-53081 or Root_GN7V-64082 or Root_GN7V-42853

434. Root_R_ASPAMINOTRANS-RXN_c
   Root_2-KETOGLUTARATE + Root_L-ASPARTATE ⇌ Root_GLT + Root_OXALACETIC_ACID  (cytosol)
   Genes: Root_GN7V-55492 or Root_GN7V-63780 or Root_GN7V-48344 or Root_GN7V-50509 or Root_GN7V-62172 or Root_GN7V-48800 or Root_GN7V-43846 or Root_GN7V-49869 or Root_GN7V-49377 or Root_GN7V-47897 or Root_GN7V-47759 or Root_GN7V-47635 or Root_GN7V-61625 or Root_GN7V-50050 or Root_GN7V-42854 or Root_GN7V-64674

435. Root_R_BRANCHED-CHAINAMINOTRANSFERVAL-RXN_c
   Root_2-KETOGLUTARATE + Root_VAL ⇌ Root_2-KETO-ISOVALERATE + Root_GLT  (cytosol)
   Genes: Root_GN7V-55135 or Root_GN7V-61045

436. Root_R_3-CH3-2-OXOBUTANOATE-OH-CH3-XFER-RXN_c
   Root_2-KETO-ISOVALERATE + Root_METHYLENE-THF + Root_WATER → Root_2-DEHYDROPANTOATE + Root_THF  (cytosol)
   Genes: Root_GN7V-53644 or Root_GN7V-55909 or Root_GN7V-56312

437. Root_R_2-DEHYDROPANTOATE-REDUCT-RXN_c
   Root_2-DEHYDROPANTOATE + Root_NADPH + Root_PROTON → Root_L-PANTOATE + Root_NADP  (cytosol)

438. Root_R_PANTOATE-BETA-ALANINE-LIG-RXN_c
   Root_ATP + Root_B-ALANINE + Root_L-PANTOATE → Root_AMP + Root_PANTOTHENATE + Root_PPI + Root_PROTON  (cytosol)
   Genes: Root_GN7V-42423 or Root_GN7V-49893

439. Root_R_PANTOTHENATE-KIN-RXN_c
   Root_ATP + Root_PANTOTHENATE → Root_4-P-PANTOTHENATE + Root_ADP + Root_PROTON  (cytosol)
   Genes: Root_GN7V-45423 or Root_GN7V-46648 or Root_GN7V-48213 or Root_GN7V-48430 or Root_GN7V-48786 or Root_GN7V-50285 or Root_GN7V-50961 or Root_GN7V-58808 or Root_GN7V-59196

440. Root_R_P-PANTOCYSLIG-RXN_c
   Root_4-P-PANTOTHENATE + Root_CTP + Root_CYS → Root_CMP + Root_PPI + Root_PROTON + Root_R-4-PHOSPHOPANTOTHENOYL-L-CYSTEINE  (cytosol)
   Genes: Root_GN7V-48857 or Root_GN7V-62868

441. Root_R_RXN-14026_c
   Root_CMP + Root_WATER → Root_CYTIDINE + Root_Pi  (cytosol)
   Genes: Root_GN7V-52353

442. Root_R_CYTIDEAM2-RXN_c
   Root_CYTIDINE + Root_PROTON + Root_WATER → Root_AMMONIUM + Root_URIDINE  (cytosol)
   Genes: Root_GN7V-43648 or Root_GN7V-53945 or Root_GN7V-59444 or Root_GN7V-61024

443. Root_R_GLUTAMINESYN-RXN_c
   Root_AMMONIUM + Root_ATP + Root_GLT → Root_ADP + Root_GLN + Root_PROTON + Root_Pi  (cytosol)
   Genes: Root_GN7V-47920 or Root_GN7V-50185 or Root_GN7V-50283 or Root_GN7V-53236 or Root_GN7V-55666 or Root_GN7V-56667 or Root_GN7V-56833 or Root_GN7V-56947 or Root_GN7V-57534 or Root_GN7V-60144 or Root_GN7V-61211 or Root_GN7V-61885 or Root_GN7V-63540 or Root_GN7V-63589

444. TRS_GLN
   0.25 Leave_ATP + 0.25 Root_ATP + Root_GLN → 0.25 Leave_ADP + Leave_GLN + 0.25 Leave_PROTON + 0.25 Leave_Pi + 0.25 Root_ADP + 0.25 Root_PROTON + 0.25 Root_Pi  (cytosol)

445. Leave_R_GLUTAMINE--TRNA-LIGASE-RXN_c
   Leave_ATP + Leave_GLN-tRNAs + Leave_GLN → Leave_AMP + Leave_Charged-GLN-tRNAs + Leave_PPI  (cytosol)
   Genes: Leave_GN7V-42398 or Leave_GN7V-49021 or Leave_GN7V-50353 or Leave_GN7V-58108

446. TSR_GLN
   0.25 Leave_ATP + Leave_GLN + 0.25 Root_ATP → 0.25 Leave_ADP + 0.25 Leave_PROTON + 0.25 Leave_Pi + 0.25 Root_ADP + Root_GLN + 0.25 Root_PROTON + 0.25 Root_Pi  (cytosol)

447. Root_R_ASNSYNB-RXN_c
   Root_ATP + Root_GLN + Root_L-ASPARTATE + Root_WATER → Root_AMP + Root_ASN + Root_GLT + Root_PPI + Root_PROTON  (cytosol)
   Genes: Root_GN7V-64627 or Root_GN7V-65032 or Root_GN7V-45656 or Root_GN7V-47939 or Root_GN7V-52289 or Root_GN7V-53237 or Root_GN7V-56809 or Root_GN7V-60301 or Root_GN7V-62859

448. Root_R_ASPARAGHYD-RXN_c
   Root_ASN + Root_WATER → Root_AMMONIUM + Root_L-ASPARTATE  (cytosol)
   Genes: Root_GN7V-45075 or Root_GN7V-50587 or Root_GN7V-49592 or Root_GN7V-55296 or Root_GN7V-42716 or Root_GN7V-53100 or Root_GN7V-62762

449. Root_R_GMP-SYN-NH3-RXN_c
   Root_AMMONIUM + Root_ATP + Root_XANTHOSINE-5-PHOSPHATE → Root_AMP + Root_GMP + Root_PPI + 2 Root_PROTON  (cytosol)

450. Root_R_GUANYL-KIN-RXN_c
   Root_ATP + Root_GMP → Root_ADP + Root_GDP  (cytosol)
   Genes: Root_GN7V-66692 or Root_GN7V-40631 or Root_GN7V-50096 or Root_GN7V-50294 or Root_GN7V-50818 or Root_GN7V-56129 or Root_GN7V-56831

451. Root_R_GDPREDUCT-RXN_c
   Root_GDP + Root_Red-Thioredoxin → Root_DGDP + Root_Ox-Thioredoxin + Root_WATER  (cytosol)

452. Root_R_RXN-9944_c
   Root_Ox-Thioredoxin + 2 Root_PROTON + 2 Root_Reduced-ferredoxins → 2 Root_Oxidized-ferredoxins + Root_Red-Thioredoxin  (cytosol)
   Genes: Root_GN7V-66867 or Root_GN7V-67232 or Root_GN7V-52955 or Root_GN7V-60871

453. Root_R_RXN-12878_c
   Root_GLT + 2 Root_Oxidized-ferredoxins + Root_WATER → Root_2-KETOGLUTARATE + Root_AMMONIUM + 2 Root_PROTON + 2 Root_Reduced-ferredoxins  (cytosol)
   Genes: Root_GN7V-61857 or Root_GN7V-43205

454. Root_R_RXN-14325_c
   Root_AMMONIUM + Root_ATP + Root_UTP → Root_ADP + Root_CTP + 2 Root_PROTON + Root_Pi  (cytosol)

455. Root_R_1.1.1.34-RXN_c
   Root_3-HYDROXY-3-METHYL-GLUTARYL-COA + 2 Root_NADPH + 2 Root_PROTON → Root_CO-A + Root_MEVALONATE + 2 Root_NADP  (cytosol)
   Genes: Root_GN7V-40990 or Root_GN7V-42086 or Root_GN7V-42849 or Root_GN7V-46487 or Root_GN7V-48396 or Root_GN7V-55421 or Root_GN7V-56510 or Root_GN7V-57328

456. Root_R_4-COUMARATE--COA-LIGASE-RXN_c
   Root_ATP + Root_CO-A + Root_COUMARATE → Root_AMP + Root_P-COUMAROYL-COA + Root_PPI  (cytosol)
   Genes: Root_GN7V-64294 or Root_GN7V-64041 or Root_GN7V-55874 or Root_GN7V-56289 or Root_GN7V-44532 or Root_GN7V-62463 or Root_GN7V-42736 or Root_GN7V-47330 or Root_GN7V-44586 or Root_GN7V-54983 or Root_GN7V-47573 or Root_GN7V-46125 or Root_GN7V-52216 or Root_GN7V-50622 or Root_GN7V-55463 or Root_GN7V-50616 or Root_GN7V-50615 or Root_GN7V-62128 or Root_GN7V-42917 or Root_GN7V-42246 or Root_GN7V-41835 or Root_GN7V-53578 or Root_GN7V-53269 or Root_GN7V-59036 or Root_GN7V-54556 or Root_GN7V-64859

457. Root_R_2.3.1.133-RXN_c
   Root_P-COUMAROYL-COA + Root_SHIKIMATE → Root_CO-A + Root_CPD-412  (cytosol)
   Genes: Root_GN7V-58092 or Root_GN7V-57698 or Root_GN7V-55372 or Root_GN7V-50370 or Root_GN7V-43990 or Root_GN7V-64351 or Root_GN7V-61876 or Root_GN7V-49808 or Root_GN7V-56075 or Root_GN7V-55278 or Root_GN7V-60590 or Root_GN7V-42848 or Root_GN7V-44519 or Root_GN7V-53575 or Root_GN7V-41728 or Root_GN7V-41140 or Root_GN7V-52180 or Root_GN7V-63044 or Root_GN7V-44942 or Root_GN7V-56656 or Root_GN7V-52217 or Root_GN7V-44461 or Root_GN7V-56294 or Root_GN7V-43907 or Root_GN7V-55858 or Root_GN7V-49708 or Root_GN7V-43366 or Root_GN7V-42892 or Root_GN7V-54892 or Root_GN7V-63725 or Root_GN7V-41725 or Root_GN7V-47742 or Root_GN7V-59236 or Root_GN7V-61678 or Root_GN7V-40812 or Root_GN7V-40809 or Root_GN7V-52789 or Root_GN7V-52687 or Root_GN7V-52645 or Root_GN7V-64695 or Root_GN7V-65136 or Root_GN7V-65910

458. Root_R_6.2.1.34-RXN_c
   Root_ATP + Root_CO-A + Root_FERULIC-ACID → Root_AMP + Root_FERULOYL-COA + Root_PPI  (cytosol)
   Genes: Root_GN7V-64294 or Root_GN7V-64041 or Root_GN7V-55874 or Root_GN7V-56289 or Root_GN7V-44532 or Root_GN7V-62463 or Root_GN7V-42736 or Root_GN7V-47330

459. Root_R_RXN-1106_c
   Root_FERULOYL-COA + Root_NADPH + Root_PROTON → Root_CO-A + Root_CONIFERYL-ALDEHYDE + Root_NADP  (cytosol)
   Genes: Root_GN7V-64188

460. Root_R_ACETYL-COA-ACETYLTRANSFER-RXN_c
   2 Root_ACETYL-COA ⇌ Root_ACETOACETYL-COA + Root_CO-A  (cytosol)
   Genes: Root_GN7V-51440 or Root_GN7V-48250 or Root_GN7V-47291 or Root_GN7V-40728

461. Root_R_HYDROXYMETHYLGLUTARYL-COA-SYNTHASE-RXN_c
   Root_ACETOACETYL-COA + Root_ACETYL-COA + Root_WATER → Root_3-HYDROXY-3-METHYL-GLUTARYL-COA + Root_CO-A + Root_PROTON  (cytosol)
   Genes: Root_GN7V-65369 or Root_GN7V-40939 or Root_GN7V-46547 or Root_GN7V-52676 or Root_GN7V-54948 or Root_GN7V-55225 or Root_GN7V-55817

462. Root_R_ATP-CITRATE-PRO-S--LYASE-RXN_c
   Root_ATP + Root_CIT + Root_CO-A → Root_ACETYL-COA + Root_ADP + Root_OXALACETIC_ACID + Root_Pi  (cytosol)
   Genes: Root_GN7V-40936 or Root_GN7V-45274 or Root_GN7V-48631 or Root_GN7V-53058 or Root_GN7V-53768 or Root_GN7V-57385 or Root_GN7V-58292 or Root_GN7V-59896 or Root_GN7V-60578 or Root_GN7V-62431 or Root_GN7V-63846

463. Root_R_SERINE-O-ACETTRAN-RXN_c
   Root_ACETYL-COA + Root_SER → Root_ACETYLSERINE + Root_CO-A  (cytosol)
   Genes: Root_GN7V-44308 or Root_GN7V-44907 or Root_GN7V-51161 or Root_GN7V-52357 or Root_GN7V-53129 or Root_GN7V-54891 or Root_GN7V-55149 or Root_GN7V-57443 or Root_GN7V-62125 or Root_GN7V-63283 or Root_GN7V-63617 or Root_GN7V-63880

464. Root_R_ACSERLY-RXN_c
   Root_ACETYLSERINE + Root_HS → Root_ACET + Root_CYS + Root_PROTON  (cytosol)
   Genes: Root_GN7V-50667 or Root_GN7V-42479 or Root_GN7V-51730 or Root_GN7V-63511 or Root_GN7V-57535 or Root_GN7V-44668 or Root_GN7V-56155 or Root_GN7V-49692 or Root_GN7V-42488 or Root_GN7V-63010 or Root_GN7V-52588 or Root_GN7V-63498 or Root_GN7V-47216 or Root_GN7V-42587 or Root_GN7V-47574 or Root_GN7V-54571 or Root_GN7V-56201 or Root_GN7V-48837 or Root_GN7V-58988

465. Root_R_CYSTEINE--TRNA-LIGASE-RXN_c
   Root_ATP + Root_CYS-tRNAs + Root_CYS + Root_PROTON → Root_AMP + Root_Charged-CYS-tRNAs + Root_PPI  (cytosol)
   Genes: Root_GN7V-43326 or Root_GN7V-44131 or Root_GN7V-44973 or Root_GN7V-52360 or Root_GN7V-55541

466. Root_R_BiomassRoot
   51.9526 Root_4-AMINO-BUTYRATE + 38.0022 Root_5-OXOPROLINE + 102.342 Root_ALPHA-D-GALACTOSE + 1.89973 Root_ATP + 681.77 Root_BETA-D-FRUCTOSE + 1492.16 Root_CELLULOSE + 25.756 Root_CIT + 354.311 Root_CONIFERYL-ALCOHOL + 33.4682 Root_COUMARYL-ALCOHOL + 41.7734 Root_CYS + 48.6961 Root_Charged-ALA-tRNAs + 0.243643 Root_Charged-ASN-tRNAs + 36.5117 Root_Charged-ASP-tRNAs + 1.88307 Root_Charged-CYS-tRNAs + 25.4945 Root_Charged-GLN-tRNAs + 28.3815 Root_Charged-GLT-tRNAs + 47.9047 Root_Charged-GLY-tRNAs + 26.9478 Root_Charged-ILE-tRNAs + 36.2519 Root_Charged-LEU-tRNAs + 120.018 Root_Charged-LYS-tRNAs + 10.92 Root_Charged-MET-tRNAs + 23.9382 Root_Charged-PHE-tRNAs + 36.7461 Root_Charged-PRO-tRNAs + 35.0128 Root_Charged-SER-tRNAs + 29.8354 Root_Charged-THR-tRNAs + 0.188491 Root_Charged-TRP-tRNAs + 16.0322 Root_Charged-TYR-tRNAs + 37.0417 Root_Charged-VAL-tRNAs + 10.2585 Root_DATP + 6.28749 Root_DCTP + 6.28749 Root_DGTP + 75.8243 Root_FUM + 224.364 Root_GDP-L-GALACTOSE + 60.3337 Root_GDP-MANNOSE + 36.5521 Root_GLC + 82.6808 Root_GLT + 6.15095 Root_GLY + 1.89973 Root_GTP + 8.06783 Root_ILE + 142.759 Root_L-ALPHA-ALANINE + 45.6342 Root_L-ASPARTATE + 20.3366 Root_LEU + 18.2 Root_LINOLEIC_ACID + 6.71812 Root_LYS + 120.057 Root_MAL + 3.45466 Root_MET + 29.7473 Root_MYO-INOSITOL + 29.7473 Root_OLEATE-CPD + 24.8148 Root_PALMITATE + 3.976 Root_PHE + 9.98991 Root_PRO + 73.1291 Root_PUTRESCINE + 152.149 Root_RIBOSE-5P + 50.4591 Root_SER + 45.9482 Root_SINAPYL-ALCOHOL + 30.3845 Root_STEARIC_ACID + 4.43973 Root_SUCROSE + 5.95322 Root_SUC + 40.5179 Root_THR + 10.2585 Root_TTP + 21.3099 Root_TYR + 1066.36 Root_UDP-D-XYLOSE + 23.6161 Root_UDP-GLUCOSE + 250.408 Root_UDP-L-RHAMNOSE + 1.89973 Root_UTP + 12.4967 Root_VAL + 2227.82 Root_WATER → 48.6961 Root_ALA-tRNAs + 0.243643 Root_ASN-tRNAs + 36.5117 Root_ASP-tRNAs + Root_BiomassRoot + 0.899732 Root_CTP + 1.88307 Root_CYS-tRNAs + 284.697 Root_GDP + 25.4945 Root_GLN-tRNAs + 28.3815 Root_GLT-tRNAs + 47.9047 Root_GLY-tRNAs + 26.9478 Root_ILE-tRNAs + 36.2519 Root_LEU-tRNAs + 120.018 Root_LYS-tRNAs + 10.92 Root_MET-tRNAs + 23.9382 Root_PHE-tRNAs + 40.691 Root_PPI + 36.7461 Root_PRO-tRNAs + 1009.88 Root_PROTON + 35.0128 Root_SER-tRNAs + 29.8354 Root_THR-tRNAs + 0.188491 Root_TRP-tRNAs + 16.0322 Root_TYR-tRNAs + 1340.38 Root_UDP + 37.0417 Root_VAL-tRNAs  (cytosol)

467. Root_R_ALANINE--TRNA-LIGASE-RXN_c
   Root_ALA-tRNAs + Root_ATP + Root_L-ALPHA-ALANINE + Root_PROTON → Root_AMP + Root_Charged-ALA-tRNAs + Root_PPI  (cytosol)
   Genes: Root_GN7V-65542 or Root_GN7V-67035 or Root_GN7V-47511 or Root_GN7V-52801 or Root_GN7V-56866 or Root_GN7V-64169

468. Root_R_GLUC1PURIDYLTRANS-RXN_c
   Root_GLC-1-P + Root_PROTON + Root_UTP ⇌ Root_CPD-12575 + Root_PPI  (cytosol)
   Genes: Root_GN7V-64723 or Root_GN7V-65436 or Root_GN7V-65589 or Root_GN7V-65596 or Root_GN7V-66439 or Root_GN7V-40817 or Root_GN7V-45228 or Root_GN7V-45456 or Root_GN7V-47282 or Root_GN7V-49374 or Root_GN7V-50179 or Root_GN7V-58655 or Root_GN7V-58921 or Root_GN7V-61156

469. Root_R_2.4.1.111-RXN_c
   Root_CONIFERYL-ALCOHOL + Root_CPD-12575 → Root_CPD-1777 + Root_PROTON + Root_UDP  (cytosol)
   Genes: Root_GN7V-42717 or Root_GN7V-55129 or Root_GN7V-46804 or Root_GN7V-42579 or Root_GN7V-53610 or Root_GN7V-41356 or Root_GN7V-58566

470. Root_R_CONIFERIN-BETA-GLUCOSIDASE-RXN_c
   Root_CPD-1777 + Root_WATER → Root_CONIFERYL-ALCOHOL + Root_GLC  (cytosol)
   Genes: Root_GN7V-62371 or Root_GN7V-60051 or Root_GN7V-52659

471. Root_R_ALDOSE-1-EPIMERASE-RXN_c
   Root_ALPHA-GLUCOSE ⇌ Root_GLC  (cytosol)
   Genes: Root_GN7V-45980 or Root_GN7V-45849 or Root_GN7V-51746 or Root_GN7V-45616 or Root_GN7V-61396 or Root_GN7V-50779 or Root_GN7V-56849 or Root_GN7V-44663 or Root_GN7V-47563 or Root_GN7V-51415 or Root_GN7V-42235

472. Root_R_GLUCISOM-RXN_c
   Root_GLC ⇌ Root_FRU  (cytosol)

473. Root_R_SUCROSE-SYNTHASE-RXN_c
   Root_FRU + Root_UDP-GLUCOSE ⇌ Root_PROTON + Root_SUCROSE + Root_UDP  (cytosol)
   Genes: Root_GN7V-40536 or Root_GN7V-45788 or Root_GN7V-52256 or Root_GN7V-53194 or Root_GN7V-56389 or Root_GN7V-58245 or Root_GN7V-60190 or Root_GN7V-60612 or Root_GN7V-60904

474. Root_R_1.14.13.36-RXN_c
   Root_4-COUMAROYLQUINATE + Root_NADPH + Root_OXYGEN-MOLECULE + Root_PROTON → Root_CAFFEOYLQUINATE + Root_NADP + Root_WATER  (cytosol)
   Genes: Root_GN7V-41511

475. Root_R_RXN-2622_c
   Root_CAFFEOYLQUINATE + Root_CO-A → Root_CAFFEOYL-COA + Root_QUINATE  (cytosol)
   Genes: Root_GN7V-64351 or Root_GN7V-53575 or Root_GN7V-64695 or Root_GN7V-65366 or Root_GN7V-65445 or Root_GN7V-65910

476. Root_R_CAFFEOYL-COA-O-METHYLTRANSFERASE-RXN_c
   Root_CAFFEOYL-COA + Root_S-ADENOSYLMETHIONINE → Root_ADENOSYL-HOMO-CYS + Root_FERULOYL-COA + Root_PROTON  (cytosol)
   Genes: Root_GN7V-62489 or Root_GN7V-66006 or Root_GN7V-43417 or Root_GN7V-44088 or Root_GN7V-49716 or Root_GN7V-55094 or Root_GN7V-55471 or Root_GN7V-56146 or Root_GN7V-56670 or Root_GN7V-58831 or Root_GN7V-60969 or Root_GN7V-61761 or Root_GN7V-62361 or Root_GN7V-63765

477. Root_R_ADENOSYLHOMOCYSTEINASE-RXN_c
   Root_ADENOSYL-HOMO-CYS + Root_WATER → Root_ADENOSINE + Root_HOMO-CYS  (cytosol)
   Genes: Root_GN7V-42379 or Root_GN7V-46403 or Root_GN7V-58820 or Root_GN7V-62324

478. Root_R_ADENOSINE-KINASE-RXN_c
   Root_ADENOSINE + Root_ATP → Root_ADP + Root_AMP + Root_PROTON  (cytosol)
   Genes: Root_GN7V-66442 or Root_GN7V-49849 or Root_GN7V-51287 or Root_GN7V-51617 or Root_GN7V-52350 or Root_GN7V-53943

479. Root_R_1.5.1.20-RXN_c
   Root_METHYLENE-THF + Root_NADH + Root_PROTON → Root_5-METHYL-THF + Root_NAD  (cytosol)
   Genes: Root_GN7V-52161 or Root_GN7V-63761

480. Root_R_1.1.1.255-RXN_c
   Root_MANNITOL + Root_NAD → Root_CPD-15373 + Root_NADH + Root_PROTON  (cytosol)

481. Root_R_RXN-14500_c
   Root_CPD-15373 ⇌ Root_D-mannopyranose  (cytosol)

482. Root_R_MANNKIN-RXN_c
   Root_ATP + Root_D-mannopyranose → Root_ADP + Root_MANNOSE-6P + Root_PROTON  (cytosol)
   Genes: Root_GN7V-43253 or Root_GN7V-57088 or Root_GN7V-49822 or Root_GN7V-41644

483. Root_R_MANNOSE-6-PHOSPHATE-6-REDUCTASE-RXN_c
   Root_MANNOSE-6P + Root_NADPH + Root_PROTON → Root_MANNITOL-1P + Root_NADP  (cytosol)
   Genes: Root_GN7V-40862

484. Root_R_MANNITOL-1-PHOSPHATASE-RXN_c
   Root_MANNITOL-1P + Root_WATER → Root_MANNITOL + Root_Pi  (cytosol)

485. Root_R_GAPOXNPHOSPHN-RXN_c
   Root_GAP + Root_NAD + Root_Pi ⇌ Root_DPG + Root_NADH + Root_PROTON  (cytosol)
   Genes: Root_GN7V-46171 or Root_GN7V-44444 or Root_GN7V-54075 or Root_GN7V-57445 or Root_GN7V-53553 or Root_GN7V-66521 or Root_GN7V-45370 or Root_GN7V-47655 or Root_GN7V-49632 or Root_GN7V-51082 or Root_GN7V-51273 or Root_GN7V-56340 or Root_GN7V-58526 or Root_GN7V-58711 or Root_GN7V-59014 or Root_GN7V-60975

486. Root_R_MALATE-DEH-RXN_c
   Root_MAL + Root_NAD ⇌ Root_NADH + Root_OXALACETIC_ACID + Root_PROTON  (cytosol)
   Genes: Root_GN7V-64411 or Root_GN7V-63744 or Root_GN7V-62670 or Root_GN7V-61234 or Root_GN7V-60222 or Root_GN7V-58493 or Root_GN7V-55246 or Root_GN7V-52413 or Root_GN7V-51674 or Root_GN7V-43584 or Root_GN7V-43515 or Root_GN7V-41749 or Root_GN7V-41749 or Root_GN7V-43515 or Root_GN7V-43584 or Root_GN7V-51674 or Root_GN7V-52413 or Root_GN7V-55246 or Root_GN7V-58493 or Root_GN7V-60222 or Root_GN7V-61234 or Root_GN7V-62670 or Root_GN7V-63744 or Root_GN7V-64411

487. Root_R_PYRROLINECARBREDUCT-RXN-NAD_c
   Root_L-DELTA1-PYRROLINE_5-CARBOXYLATE + Root_NADH + 2 Root_PROTON → Root_NAD + Root_PRO  (cytosol)
   Genes: Root_GN7V-47126 or Root_GN7V-56268

488. Root_R_1.5.1.9-RXN_c
   Root_NAD + Root_SACCHAROPINE + Root_WATER → Root_ALLYSINE + Root_GLT + Root_NADH + Root_PROTON  (cytosol)
   Genes: Root_GN7V-48641 or Root_GN7V-59155

489. Root_R_ALLYSINE-DEHYDROG-RXN_c
   Root_ALLYSINE + Root_NAD + Root_WATER → Root_CPD-468 + Root_NADH + 2 Root_PROTON  (cytosol)

490. Root_R_RXN-10745-NAD_c
   Root_NADH + Root_OXYGEN-MOLECULE + Root_PROTON → Root_HYDROGEN-PEROXIDE + Root_NAD  (cytosol)
   Genes: Root_GN7V-65412 or Root_GN7V-40491 or Root_GN7V-41966 or Root_GN7V-45885 or Root_GN7V-48192 or Root_GN7V-49317 or Root_GN7V-50188 or Root_GN7V-50569 or Root_GN7V-50851 or Root_GN7V-51779 or Root_GN7V-52398 or Root_GN7V-54261 or Root_GN7V-56857 or Root_GN7V-57414 or Root_GN7V-60306 or Root_GN7V-60887 or Root_GN7V-62266 or Root_GN7V-62557

491. Root_R_L-ASCORBATE-PEROXIDASE-RXN_c
   Root_ASCORBATE + Root_HYDROGEN-PEROXIDE + Root_PROTON → Root_L-DEHYDRO-ASCORBATE + 2 Root_WATER  (cytosol)
   Genes: Root_GN7V-59729 or Root_GN7V-41364

492. Root_R_1.8.5.1-RXN_c
   2 Root_GLUTATHIONE + Root_L-DEHYDRO-ASCORBATE → Root_ASCORBATE + Root_OXIDIZED-GLUTATHIONE + Root_PROTON  (cytosol)
   Genes: Root_GN7V-48942 or Root_GN7V-52337 or Root_GN7V-63623 or Root_GN7V-64803 or Root_GN7V-65178 or Root_GN7V-65483 or Root_GN7V-65850 or Root_GN7V-65899 or Root_GN7V-66048 or Root_GN7V-66098 or Root_GN7V-66117 or Root_GN7V-66372 or Root_GN7V-66404 or Root_GN7V-66953 or Root_GN7V-67173 or Root_GN7V-63573

493. Root_R_RXN-12440_c
   Root_ASCORBATE + Root_HYDROGEN-PEROXIDE + Root_PROTON → Root_L-DEHYDRO-ASCORBATE + 2 Root_WATER  (cytosol)
   Genes: Root_GN7V-51371 or Root_GN7V-66646 or Root_GN7V-67004 or Root_GN7V-66229 or Root_GN7V-64993 or Root_GN7V-57833 or Root_GN7V-51428 or Root_GN7V-51969 or Root_GN7V-41889 or Root_GN7V-53242 or Root_GN7V-46867 or Root_GN7V-66899 or Root_GN7V-61834 or Root_GN7V-41364 or Root_GN7V-44035 or Root_GN7V-59729 or Root_GN7V-63811 or Root_GN7V-56637

494. TRS_WATER
   Root_WATER → Leave_WATER  (cytosol)

495. Leave_R_PHOSPHOENOLPYRUVATE-PHOSPHATASE-RXN_c
   Leave_PHOSPHO-ENOL-PYRUVATE + Leave_WATER → Leave_PYRUVATE + Leave_Pi  (cytosol)
   Genes: Leave_GN7V-49321 or Leave_GN7V-43544 or Leave_GN7V-42958 or Leave_GN7V-42150 or Leave_GN7V-46716 or Leave_GN7V-58640

496. Leave_R_SERINE--PYRUVATE-AMINOTRANSFERASE-RXN_c
   Leave_PYRUVATE + Leave_SER ⇌ Leave_L-ALPHA-ALANINE + Leave_OH-PYR  (cytosol)
   Genes: Leave_GN7V-59731 or Leave_GN7V-45255 or Leave_GN7V-56967

497. TSR_L-ALPHA-ALANINE
   0.25 Leave_ATP + Leave_L-ALPHA-ALANINE + 0.25 Root_ATP → 0.25 Leave_ADP + 0.25 Leave_PROTON + 0.25 Leave_Pi + 0.25 Root_ADP + Root_L-ALPHA-ALANINE + 0.25 Root_PROTON + 0.25 Root_Pi  (cytosol)

498. TRS_L-ALPHA-ALANINE
   0.25 Leave_ATP + 0.25 Root_ATP + Root_L-ALPHA-ALANINE → 0.25 Leave_ADP + Leave_L-ALPHA-ALANINE + 0.25 Leave_PROTON + 0.25 Leave_Pi + 0.25 Root_ADP + 0.25 Root_PROTON + 0.25 Root_Pi  (cytosol)

499. Root_R_2.7.7.1-RXN_c
   Root_ATP + Root_NICOTINAMIDE_NUCLEOTIDE + Root_PROTON → Root_NAD + Root_PPI  (cytosol)
   Genes: Root_GN7V-67005 or Root_GN7V-41394 or Root_GN7V-46041 or Root_GN7V-51385 or Root_GN7V-56116

500. Root_R_AMINOBUTDEHYDROG-RXN_c
   Root_4-AMINO-BUTYRALDEHYDE + Root_NAD + Root_WATER → Root_4-AMINO-BUTYRATE + Root_NADH + 2 Root_PROTON  (cytosol)
   Genes: Root_GN7V-64493 or Root_GN7V-50376 or Root_GN7V-48797

501. Root_R_RXN-12754_c
   Root_NADH + Root_WATER → Root_CPD0-2472  (cytosol)

502. Root_R_RXN-12752_c
   Root_CPD0-2472 ⇌ Root_CPD-653  (cytosol)
   Genes: Root_GN7V-51722 or Root_GN7V-65459

503. Root_R_4.2.1.93-RXN_c
   Root_ATP + Root_CPD-653 → Root_ADP + Root_NADH + Root_PROTON + Root_Pi  (cytosol)
   Genes: Root_GN7V-65869 or Root_GN7V-65879

504. Root_R_RXN0-5330-(NAD)_c
   Root_NADH + Root_PROTON + Root_Ubiquinones → Root_NAD + Root_Ubiquinols  (cytosol)
   Genes: Root_GN7V-58428 or Root_GN7V-45650 or Root_GN7V-63423 or Root_GN7V-44520 or Root_GN7V-62194 or Root_GN7V-62049 or Root_GN7V-43963 or Root_GN7V-43845 or Root_GN7V-55833 or Root_GN7V-61933 or Root_GN7V-42805 or Root_GN7V-41653 or Root_GN7V-47605 or Root_GN7V-53288 or Root_GN7V-64914 or Root_GN7V-64985 or Root_GN7V-65231 or Root_GN7V-65255 or Root_GN7V-65277 or Root_GN7V-65322 or Root_GN7V-65435 or Root_GN7V-65471 or Root_GN7V-66053 or Root_GN7V-66880

505. Root_R_DTDPRHAMSYNTHMULTI-RXN_c
   Root_DTDP-RHAMNOSE + Root_NAD → Root_DTDP-DEOH-DEOXY-GLUCOSE + Root_NADH + Root_PROTON  (cytosol)
   Genes: Root_GN7V-50085 or Root_GN7V-49040 or Root_GN7V-63844

506. Root_R_RXN-5461_c
   Root_DTDP-DEOH-DEOXY-GLUCOSE + Root_NADPH + Root_PROTON → Root_DTDP-RHAMNOSE + Root_NADP  (cytosol)
   Genes: Root_GN7V-50085 or Root_GN7V-49040 or Root_GN7V-63844

507. Root_R_MALIC-NADP-RXN_c
   Root_MAL + Root_NADP → Root_CARBON-DIOXIDE + Root_NADPH + Root_PYRUVATE  (cytosol)
   Genes: Root_GN7V-66052 or Root_GN7V-42245 or Root_GN7V-44256 or Root_GN7V-51054 or Root_GN7V-52713 or Root_GN7V-53121 or Root_GN7V-54579 or Root_GN7V-54855 or Root_GN7V-56733 or Root_GN7V-57208 or Root_GN7V-57420 or Root_GN7V-58296 or Root_GN7V-62030 or Root_GN7V-63610

508. Root_R_RXN0-5224_c
   Root_HCO3 + Root_PROTON ⇌ Root_CARBON-DIOXIDE + Root_WATER  (cytosol)

509. Root_R_ALLANTOATE-DEIMINASE-RXN_c
   Root_ALLANTOATE + 2 Root_PROTON + Root_WATER ⇌ Root_AMMONIUM + Root_CARBON-DIOXIDE + Root_CPD0-2298  (cytosol)

510. TRN_AMMONIUM
   0.25 Nodule_ATP + Root_AMMONIUM + 0.25 Root_ATP → 0.25 Nodule_ADP + Nodule_MNXM15 + 0.25 Nodule_MNXM1 + 0.25 Nodule_MNXM9 + 0.25 Root_ADP + 0.25 Root_PROTON + 0.25 Root_Pi  (cytosol)

511. Nodule_R_PEPDEPHOS-RXN_c
   Nodule_ADP + Nodule_MNXM1 + Nodule_MNXM73 → Nodule_ATP + Nodule_MNXM23  (cytosol)
   Genes: Nodule_GN7V-45782

512. Nodule_R_2.7.1.139-RXN_c
   Nodule_ATP + Nodule_INOSITOL-1-3-4-TRIPHOSPHATE → Nodule_ADP + Nodule_CPD-506 + Nodule_MNXM1  (cytosol)
   Genes: Nodule_GN7V-40928

513. Nodule_R_PHOSGLYPHOS-RXN_c
   Nodule_ATP + Nodule_MNXM126 ⇌ Nodule_ADP + Nodule_DPG  (cytosol)
   Genes: Nodule_GN7V-48876 or Nodule_GN7V-54103

514. Nodule_R_GAPOXNPHOSPHN-RXN_c
   Nodule_GAP + Nodule_MNXM9 + Nodule_NAD ⇌ Nodule_DPG + Nodule_MNXM1 + Nodule_NADH  (cytosol)
   Genes: Nodule_GN7V-58526

515. Nodule_R_2.7.1.90-RXN_c
   Nodule_FRUCTOSE-6P + Nodule_PPI ⇌ Nodule_FRUCTOSE-16-DIPHOSPHATE + Nodule_MNXM1 + Nodule_MNXM9  (cytosol)
   Genes: Nodule_GN7V-52437

516. Nodule_R_F16ALDOLASE-RXN_c
   Nodule_FRUCTOSE-16-DIPHOSPHATE ⇌ Nodule_DIHYDROXY-ACETONE-PHOSPHATE + Nodule_GAP  (cytosol)
   Genes: Nodule_GN7V-56214 or Nodule_GN7V-52776

517. Nodule_R_TRIOSEPISOMERIZATION-RXN_c
   Nodule_GAP ⇌ Nodule_DIHYDROXY-ACETONE-PHOSPHATE  (cytosol)
   Genes: Nodule_GN7V-41195

518. Nodule_R_F16BDEPHOS-RXN_c
   Nodule_FRUCTOSE-16-DIPHOSPHATE + Nodule_MNXM2 → Nodule_FRUCTOSE-6P + Nodule_MNXM9  (cytosol)
   Genes: Nodule_GN7V-54730

519. Nodule_R_6PFRUCTPHOS-RXN_c
   Nodule_ATP + Nodule_FRUCTOSE-6P → Nodule_ADP + Nodule_FRUCTOSE-16-DIPHOSPHATE + Nodule_MNXM1  (cytosol)
   Genes: Nodule_GN7V-50393

520. Nodule_R_3-HYDROXYBUTYRYL-COA-DEHYDROGENASE-RXN_c
   Nodule_ACETOACETYL-COA + Nodule_MNXM1 + Nodule_NADPH → Nodule_NADP + Nodule_S-3-HYDROXYBUTANOYL-COA  (cytosol)
   Genes: Nodule_GN7V-46046

521. Nodule_R_ISOCITDEH-RXN_c
   Nodule_NADP + Nodule_THREO-DS-ISO-CITRATE ⇌ Nodule_2-KETOGLUTARATE + Nodule_MNXM13 + Nodule_NADPH  (cytosol)
   Genes: Nodule_GN7V-41964

522. Nodule_R_ALANINE-AMINOTRANSFERASE-RXN_c
   Nodule_2-KETOGLUTARATE + Nodule_MNXM32 ⇌ Nodule_MNXM23 + Nodule_MNXM89557  (cytosol)
   Genes: Nodule_GN7V-64082

523. Nodule_R_2.6.1.58-RXN_c
   Nodule_MNXM23 + Nodule_MNXM97 ⇌ Nodule_MNXM32 + Nodule_PHENYL-PYRUVATE  (cytosol)
   Genes: Nodule_GN7V-64082